One subsystem of Gallimonas_sp944367465_corn_gapFilled_adapted (ParkinsonLab/Chicken_microbiome), a genome-scale metabolic model of an organism or community that the file does not name: 36 reactions and 5 genes.

1. ATP:pyruvate 2-O-phosphotransferase, EC 2.7.1.40
   H+ + ADP + Phosphoenolpyruvate => ATP + Pyruvate  (cytosol)
   Genes: k141_425_1704_295

2. GTP:pyruvate 2-O-phosphotransferase, EC 2.7.1.40
   H+ + Phosphoenolpyruvate + GDP => Pyruvate + GTP  (cytosol)
   Genes: k141_425_1704_295

3. UTP:pyruvate 2-O-phosphotransferase, EC 2.7.1.40
   H+ + UDP + Phosphoenolpyruvate => Pyruvate + UTP  (cytosol)
   Genes: k141_425_1704_295

4. UTP:D-fructose-6-phosphate 1-phosphotransferase, EC 2.7.1.11
   UTP + D-fructose-6-phosphate => H+ + UDP + D-fructose-1,6-bisphosphate  (cytosol)
   Genes: k141_377_1427_2383

5. D-Fructose-1,6-bisphosphate 1-phosphohydrolase, EC 3.1.3.11
   H2O + D-fructose-1,6-bisphosphate => Phosphate + D-fructose-6-phosphate  (cytosol)
   Genes: k141_156_1587_61

6. ATP:D-fructose-6-phosphate 1-phosphotransferase, EC 2.7.1.11
   ATP + D-fructose-6-phosphate => H+ + ADP + D-fructose-1,6-bisphosphate  (cytosol)
   Genes: k141_377_1427_2383

7. D-fructose-1,6-bisphosphate D-glyceraldehyde-3-phosphate-lyase (glycerone-phosphate-forming), EC 4.1.2.13, 4.1.2.7
   D-fructose-1,6-bisphosphate <=> Glyceraldehyde3-phosphate + Glycerone-phosphate  (cytosol)

8. Sedoheptulose 1,7-bisphosphate D-glyceraldehyde-3-phosphate-lyase, EC 4.1.2.13, 4.1.2.7
   Sedoheptulose 1,7-bisphosphate <=> D-Erythrose4-phosphate + Glycerone-phosphate  (cytosol)

9. D-Fructose 1-phosphate D-glyceraldehyde-3-phosphate-lyase, EC 4.1.2.13, 4.1.2.7
   D-fructose-1-phosphate <=> D-Glyceraldehyde + Glycerone-phosphate  (cytosol)

10. beta-D-fructose-1,6-bisphosphate D-glyceraldehyde-3-phosphate-lyase (glycerone-phosphate-forming), EC 4.1.2.13, 4.1.2.7
   1,6-di-O-phosphonato-beta-D-fructofuranose <=> Glyceraldehyde3-phosphate + Glycerone-phosphate  (cytosol)

11. CTP:D-fructose-6-phosphate 1-phosphotransferase, EC 2.7.1.11
   CTP + D-fructose-6-phosphate => H+ + CDP + D-fructose-1,6-bisphosphate  (cytosol)
   Genes: k141_377_1427_2383

12. CTP:pyruvate 2-O-phosphotransferase, EC 2.7.1.40
   H+ + Phosphoenolpyruvate + CDP => Pyruvate + CTP  (cytosol)
   Genes: k141_425_1704_295

13. CTP:Sedoheptulose 7-phosphate 1-phosphotransferase, EC 2.7.1.11
   CTP + Sedoheptulose7-phosphate => H+ + CDP + Sedoheptulose 1,7-bisphosphate  (cytosol)
   Genes: k141_377_1427_2383

14. CTP:D-Tagatose 6-phosphate 1-phosphotransferase, EC 2.7.1.11
   CTP + D-Tagatose 6-phosphate => H+ + CDP + D-Tagatose 1,6-biphosphate  (cytosol)
   Genes: k141_377_1427_2383

15. CTP:D-fructose-6-phosphate 1-phosphotransferase, EC 2.7.1.11
   CTP + 6-O-phosphonato-beta-D-fructofuranose => H+ + CDP + 1,6-di-O-phosphonato-beta-D-fructofuranose  (cytosol)
   Genes: k141_377_1427_2383

16. beta-D-Fructose 1,6-bisphosphate 1-phosphohydrolase, EC 3.1.3.11
   H2O + 1,6-di-O-phosphonato-beta-D-fructofuranose => Phosphate + 6-O-phosphonato-beta-D-fructofuranose  (cytosol)
   Genes: k141_156_1587_61

17. UTP:D-fructose-6-phosphate 1-phosphotransferase, EC 2.7.1.11
   UTP + 6-O-phosphonato-beta-D-fructofuranose => H+ + UDP + 1,6-di-O-phosphonato-beta-D-fructofuranose  (cytosol)
   Genes: k141_377_1427_2383

18. Fructose-bisphosphatase, EC 3.1.3.11
   H2O + 1,6-di-O-phosphonato-beta-D-fructofuranose => Phosphate + D-fructose-6-phosphate  (cytosol)
   Genes: k141_156_1587_61

19. ITP:D-fructose-6-phosphate 1-phosphotransferase, EC 2.7.1.11
   ITP + D-fructose-6-phosphate => H+ + IDP + D-fructose-1,6-bisphosphate  (cytosol)
   Genes: k141_377_1427_2383

20. ITP:pyruvate 2-O-phosphotransferase, EC 2.7.1.40
   H+ + Phosphoenolpyruvate + IDP => Pyruvate + ITP  (cytosol)
   Genes: k141_425_1704_295

21. ITP:Sedoheptulose 7-phosphate 1-phosphotransferase, EC 2.7.1.11
   ITP + Sedoheptulose7-phosphate => H+ + IDP + Sedoheptulose 1,7-bisphosphate  (cytosol)
   Genes: k141_377_1427_2383

22. ITP:D-Tagatose 6-phosphate 1-phosphotransferase, EC 2.7.1.11
   ITP + D-Tagatose 6-phosphate => H+ + IDP + D-Tagatose 1,6-biphosphate  (cytosol)
   Genes: k141_377_1427_2383

23. ITP:D-fructose-6-phosphate 1-phosphotransferase, EC 2.7.1.11
   ITP + 6-O-phosphonato-beta-D-fructofuranose => H+ + IDP + 1,6-di-O-phosphonato-beta-D-fructofuranose  (cytosol)
   Genes: k141_377_1427_2383

24. D-glucose-6-phosphate aldose-ketose-isomerase, EC 5.3.1.9
   D-glucose-6-phosphate <=> D-fructose-6-phosphate  (cytosol)
   Genes: k141_1037_1611_328

25. beta-D-Glucose 6-phosphate ketol-isomerase, EC 5.3.1.9
   beta-D-Glucose 6-phosphate <=> D-fructose-6-phosphate  (cytosol)
   Genes: k141_1037_1611_328

26. alpha-D-Glucose 6-phosphate ketol-isomerase, EC 5.3.1.9
   6-O-phosphonato-alpha-D-glucopyranose <=> 6-O-phosphonato-beta-D-fructofuranose  (cytosol)
   Genes: k141_1037_1611_328

27. ATP:D-fructose-6-phosphate 1-phosphotransferase, EC 2.7.1.11
   ATP + 6-O-phosphonato-beta-D-fructofuranose => H+ + ADP + 1,6-di-O-phosphonato-beta-D-fructofuranose  (cytosol)
   Genes: k141_377_1427_2383

28. UTP:Sedoheptulose 7-phosphate 1-phosphotransferase, EC 2.7.1.11
   UTP + Sedoheptulose7-phosphate => H+ + UDP + Sedoheptulose 1,7-bisphosphate  (cytosol)
   Genes: k141_377_1427_2383

29. UTP:D-Tagatose 6-phosphate 1-phosphotransferase, EC 2.7.1.11
   UTP + D-Tagatose 6-phosphate => H+ + UDP + D-Tagatose 1,6-biphosphate  (cytosol)
   Genes: k141_377_1427_2383

30. dATP:pyruvate 2-O-phosphotransferase, EC 2.7.1.40
   H+ + Phosphoenolpyruvate + dADP => Pyruvate + dATP  (cytosol)
   Genes: k141_425_1704_295

31. 2-Phospho-D-glycerate 2,3-phosphomutase, EC 5.4.2.12
   2-Phospho-D-glycerate <=> 3-Phosphoglycerate  (cytosol)
   Genes: k141_495_6516_5317

32. ATP:Sedoheptulose 7-phosphate 1-phosphotransferase, EC 2.7.1.11
   ATP + Sedoheptulose7-phosphate => H+ + ADP + Sedoheptulose 1,7-bisphosphate  (cytosol)
   Genes: k141_377_1427_2383

33. dGTP:pyruvate 2-O-phosphotransferase, EC 2.7.1.40
   H+ + Phosphoenolpyruvate + dGDP => Pyruvate + dGTP  (cytosol)
   Genes: k141_425_1704_295

34. NTP:pyruvate O2-phosphotransferase, EC 2.7.1.40
   H+ + Phosphoenolpyruvate + NDP => Pyruvate + NTP  (cytosol)
   Genes: k141_425_1704_295

35. alpha-D-Glucose 6-phosphate ketol-isomerase, EC 5.3.1.9
   D-glucose-6-phosphate <=> beta-D-Glucose 6-phosphate  (cytosol)
   Genes: k141_1037_1611_328

36. ATP:D-tagatose-6-phosphate 1-phosphotransferase, EC 2.7.1.11
   ATP + D-Tagatose 6-phosphate => H+ + ADP + D-Tagatose 1,6-biphosphate  (cytosol)
   Genes: k141_377_1427_2383

Subsystem: glycolysis I (from glucose 6-phosphate)